TRUNC_070 (petemeng/metagenomics-best-practices): threo-tetrahydrobiopterin biosynthesis
Organism: an organism or community that the file does not name
5 reactions and 1 gene.

reaction | equation | compartment | EC | gene rule | PMID
rxn00299_c0: GTP 7,8-8,9-dihydrolase | H2O + GTP → 2 H+ + Formate + 7,8-Dihydroneopterin 3'-triphosphate | cytosol | 3.5.4.16 | TRUNC_070__k141_40894_15 | -
rxn03419_c0: formamidopyrimidine nucleoside triphosphate amidohydrolase | H2O + Formamidopyrimidine nucleoside triphosphate ⇌ H+ + Formate + 2,5-Diaminopyrimidine nucleoside triphosphate | cytosol | 3.5.4.16 | TRUNC_070__k141_40894_15 | -
rxn03421_c0: 2,5-Diaminopyrimidine nucleoside triphosphate mutase | 2,5-Diaminopyrimidine nucleoside triphosphate ⇌ 2,5-Diamino-6-(5'-triphosphoryl-3',4'-trihydroxy-2'-oxopentyl)- amino-4-oxopyrimidine | cytosol | 3.5.4.16 | TRUNC_070__k141_40894_15 | -
rxn03174_c0: 2-Amino-4-hydroxy-6-(erythro-1,2,3-trihydroxypropyl) dihydropteridine triphosphate hydrolase | 2,5-Diamino-6-(5'-triphosphoryl-3',4'-trihydroxy-2'-oxopentyl)- amino-4-oxopyrimidine → H2O + 7,8-Dihydroneopterin 3'-triphosphate | cytosol | 3.5.4.16 | TRUNC_070__k141_40894_15 | -
rxn00302_c0: GTP 8,9-hydrolase | H2O + GTP → H+ + Formamidopyrimidine nucleoside triphosphate | cytosol | 3.5.4.16 | TRUNC_070__k141_40894_15 | -